One subsystem of AGORA2 Akkermansia muciniphila ATCC BAA 835, a genome-scale metabolic model of Akkermansia muciniphila ATCC BAA 835, version 2.01: 10 reactions and 14 genes.

- chorismate + L-glutamine => anthranilate + L-glutamate + H+ + Pyruvate in the cytosol. anthranilate synthase (EC 4.1.3.27), encoded by 349741.6.1740_1.peg or 349741.6.1741_2_5.peg.
- anthranilate + 5-Phospho-alpha-D-ribose 1-diphosphate => Diphosphate + N-(5-Phospho-D-ribosyl)anthranilate in the cytosol. anthranilate phosphoribosyltransferase (EC 2.4.2.18), encoded by 349741.6.1741_2_5.peg.
- N-(5-Phospho-D-ribosyl)anthranilate <=> 1-(2-Carboxyphenylamino)-1-deoxy-D-ribulose 5-phosphate in the cytosol. phosphoribosylanthranilate isomerase (EC 5.3.1.24), encoded by 349741.6.1743_6.peg.
- 1-(2-Carboxyphenylamino)-1-deoxy-D-ribulose 5-phosphate + H+ => C-(3-Indolyl)-glycerol 3-phosphate + CO2 + H2O in the cytosol. indole-3-glycerol-phosphate synthase (EC 4.1.1.48), encoded by 349741.6.1742_9.peg or 349741.6.623_9.peg.
- C-(3-Indolyl)-glycerol 3-phosphate + L-serine => Glyceraldehyde 3-phosphate + H2O + L-tryptophan in the cytosol. tryptophan synthase (indoleglycerol phosphate) (EC 4.2.1.20), encoded by 349741.6.1744_11.peg or 349741.6.1745_10.peg.
- H2O + L-tryptophan => Indole + Ammonium + Pyruvate in the cytosol. Tryptophanase (L-tryptophan) irreversible, encoded by 349741.23.peg.2367.
- Indole + L-serine => H2O + L-tryptophan in the cytosol. tryptophan synthase (indole) (EC 4.2.1.122, 4.2.1.20), encoded by 349741.23.peg.1817 and 349741.23.peg.1818.
- 2-Oxoglutarate + L-tryptophan <=> L-glutamate + Indolepyruvate in the cytosol. tryptophan transaminase (EC 2.6.1.27), encoded by 349741.6.peg.1984 or 349741.6.peg.2449.
- C-(3-Indolyl)-glycerol 3-phosphate => Glyceraldehyde 3-phosphate + Indole in the cytosol. tryptophan synthase (indoleglycerol phosphate) (EC 4.1.2.8, 4.2.1.20), encoded by 349741.23.peg.1817 and 349741.23.peg.1818.
- chorismate + Ammonium => anthranilate + H2O + H+ + Pyruvate in the cytosol. anthranilate synthase 2 (EC 4.1.3.27), encoded by 349741.23.peg.1813 and 349741.23.peg.1814.

Genes: 349741.6.1741_2_5.peg, 349741.6.1740_1.peg, 349741.23.peg.1813, 349741.23.peg.1814, 349741.6.1742_9.peg, 349741.6.623_9.peg, 349741.6.1743_6.peg, 349741.23.peg.2367, 349741.6.1744_11.peg, 349741.6.1745_10.peg, 349741.23.peg.1817, 349741.23.peg.1818, 349741.6.peg.1984, 349741.6.peg.2449

Subsystem: Tryptophan metabolism